Methionine and cysteine metabolism in Salmonella enterica subsp enterica serovar Newport str CVM 35188
Subsystem of AGORA2 Salmonella enterica subsp enterica serovar Newport str CVM 35188, a genome-scale metabolic model of Salmonella enterica subsp enterica serovar Newport str CVM 35188, version 2.01. It holds 29 reactions and 37 genes.

reaction | equation | compartment | EC | gene rule | PMID
5MTHCYST: Methyltransferase | 5 Methyltetrahydropteroyltri L glutamate + S-Adenosyl-L-homocysteine + H+ <-> S-Adenosyl-L-methionine + Tetrahydropteroyltri L glutamate | cytosol | 2.1.1.- | WP_000154182.1 or SEEN188_RS29100 | -
AMTH3A3CPT: S-adenosyl-L-methionine:S-adenosyl-L-methionine 3-amino-3-carboxypropyltransferase | 3 S-Adenosyl-L-methionine <-> 3 5-Methylthioadenosine + 4 H+ + Nicotianamine | cytosol | - | WP_001667890.1 or SEEN188_RS41645 | -
AHC: Adenosylhomocysteinase | S-Adenosyl-L-homocysteine + H2O <-> Adenosine + L-homocysteine | cytosol | 3.3.1.1 | WP_001007166.1 | -
CYSTS: Cystathionine Beta-Synthase | L-homocysteine + L-serine -> L-cystathionine + H2O | cytosol | 4.2.1.22 | 789646.3.3308_7.peg or 789646.3.3781_5.peg | -
CYSTL: cystathionine b-lyase | L-cystathionine + H2O -> L-homocysteine + Ammonium + Pyruvate | cytosol | 4.4.1.8 | SEEN188_RS25700 or WP_000130262.1 | -
METS: Methionine Synthase | 5-Methyltetrahydrofolate + L-homocysteine -> H+ + L-methionine + 5,6,7,8-Tetrahydrofolate | cytosol | 2.1.1.13 | 789646.3.4625.peg | -
METAT: Methionine Adenosyltransferase | ATP + H2O + L-methionine -> S-Adenosyl-L-methionine + phosphate + Diphosphate | cytosol | 2.5.1.6 | SEEN188_RS26060 | -
METGL: methionine g lyase | H2O + L-methionine -> 2-Oxobutanoate + Methanethiol + Ammonium | cytosol | 4.4.1.11 | SEEN188_RS24690 | -
SHSL4r: O-succinylhomoserine lyase (elimination), reversible | H2O + O-Succinyl-L-homoserine <-> 2-Oxobutanoate + H+ + Ammonium + Succinate | cytosol | 4.2.99.9 | SEEN188_RS44450 or WP_000197216.1 or SEEN188_RS32280 | -
SHSL1r: O-succinylhomoserine lyase reversible | L-cysteine + O-Succinyl-L-homoserine <-> L-cystathionine + H+ + Succinate | cytosol | 4.2.99.9 | SEEN188_RS32280 or WP_000197216.1 or SEEN188_RS44450 | -
METML: L-methionine methanethiol-lyase | L-methionine <-> 2-Aminobut-2-enoate + Methanethiol | cytosol | - | SEEN188_RS24690 | -
METSOXR1r: L-methionine-S-oxide reductase, reversible | L-Methionine Sulfoxide + Reduced thioredoxin <-> H2O + L-methionine + Oxidized thioredoxin | cytosol | 1.8.4.13, 1.8.4.14 | SEEN188_RS27190 | -
CYSS3r: cysteine synthase (Thiosulfate) | O-Acetyl-L-serine + Reduced thioredoxin + thiosulfate(2-) <-> Acetate + L-cysteine + H+ + Sulfite + Oxidized thioredoxin | cytosol | 2.5.1.47 | SEEN188_RS41645 or WP_001667890.1 | -
CYSDS: Cysteine Desulfhydrase | L-cysteine + H2O -> Hydrogen sulfide + Ammonium + Pyruvate | cytosol | 4.4.1.1 | WP_000130262.1 or SEEN188_RS25700 | -
CYSS: cysteine synthase | O-Acetyl-L-serine + Hydrogen sulfide -> Acetate + L-cysteine + H+ | cytosol | 2.5.1.47 | 789646.3.3308_7.peg or 789646.3.3781_5.peg | -
CYSTA: Cysteine Transaminase | 2-Oxoglutarate + L-cysteine <-> L-glutamate + 3-mercaptopyruvate | cytosol | 2.6.1.1, 2.6.1.3 | WP_000612080.1 | -
UNK3: 2-keto-4-methylthiobutyrate transamination | 2-keto-4-methylthiobutyrate + L-glutamate -> 2-Oxoglutarate + L-methionine | cytosol | 2.6.1.5, 2.6.1.57 | SEEN188_RS38750 | -
HMR_6515: 3-Mercaptopyruvate:Cyanide Sulfurtransferase | 3-mercaptopyruvate + Sulfite -> Pyruvate + thiosulfate(2-) | cytosol | 2.8.1.2 | WP_000090729.1 or SEEN188_RS34255 | -
SLBSL: 3-sulfolactate bisulfite-lyase | 3-Sulfolactate <-> H+ + Pyruvate + Sulfite | cytosol | - | SEEN188_RS36125 or WP_001237787.1 | -
MCLOR: 3-Mercaptolactate:NAD+ Oxidoreductase | 3-Mercaptolactate + NAD+ <-> H+ + 3-mercaptopyruvate + NADH | cytosol | 1.1.1.27 | SEEN188_RS42535 | -
MCPST: 3-Mercaptopyruvate Sulfurtransferase | hydrogen cyanide + 3-mercaptopyruvate -> H+ + Pyruvate + thiocyanate | cytosol | 2.8.1.2 | WP_000090729.1 or SEEN188_RS34255 | -
METB1: O-Acetyl-L-homoserine succinate-lyase (adding cysteine) | O-Acetyl-L-homoserine + L-cysteine -> Acetate + L-cystathionine + H+ | cytosol | 2.5.1.48 | 789646.3.1791.peg | -
MTHPTGHM: 5 methyltetrahydropteroyltriglutamate homocysteine S methyltransferase | 5 Methyltetrahydropteroyltri L glutamate + L-homocysteine -> L-methionine + Tetrahydropteroyltri L glutamate | cytosol | 2.1.1.14 | 789646.3.1136_18.peg | -
AHCYSNS_r: S-adenosylhomocysteine nucleosidase reversible | S-Adenosyl-L-homocysteine + H2O <-> Adenine + S-Ribosyl-L-homocysteine | cytosol | 3.2.2.9 | SEEN188_RS33095 and SEEN188_RS33095 | -
RHCCE: S-ribosylhomocysteine cleavage enzyme | S-Ribosyl-L-homocysteine -> 4,5-dihydroxy-2,3-pentanedione + L-homocysteine | cytosol | 4.4.1.21 | SEEN188_RS33545 or WP_001130194.1 | -
HSST: homoserine O-succinyltransferase | L-homoserine + Succinyl-CoA -> CoA + O-Succinyl-L-homoserine | cytosol | 2.3.1.46 | 789646.3.4633.peg | -
RE3009C | Phosphoadenosine phosphosulfate + Reduced thioredoxin -> 2 H+ + adenosine 3,5-bismonophosphate(4-) + Sulfite + Oxidized thioredoxin | cytosol | - | (unknown gene and SEEN188_RS32110) or WP_000534681.1 | -
SERATi: Serine acetyltransferase (EC 2.3.1.30) | Acetyl-CoA + L-serine -> O-Acetyl-L-serine + CoA | cytosol | 2.3.1.30 | 789646.3.3969_1.peg | -
r0060: L-Serine Ammonia-Lyase Ec:4.3.1.17 | L-serine -> Ammonium + Pyruvate | cytosol | 4.3.1.17 | WP_000622079.1 or ((SEEN188_RS33495 or SEEN188_RS28660 or SEEN188_RS26660 or SEEN188_RS25300) and (SEEN188_RS28660 or SEEN188_RS33495 or SEEN188_RS26660 or SEEN188_RS25300)) | -

Genes: WP_000154182.1, SEEN188_RS29100, WP_001007166.1, SEEN188_RS33095, WP_001667890.1, SEEN188_RS41645, WP_000130262.1, SEEN188_RS25700, 789646.3.3308_7.peg, 789646.3.3781_5.peg, WP_000612080.1, WP_000090729.1, SEEN188_RS34255, 789646.3.4633.peg, SEEN188_RS42535, SEEN188_RS26060, 789646.3.1791.peg, SEEN188_RS24690, 789646.3.4625.peg, SEEN188_RS27190, 789646.3.1136_18.peg, SEEN188_RS32110, WP_000534681.1, SEEN188_RS33545, WP_001130194.1, 789646.3.3969_1.peg, SEEN188_RS32280, WP_000197216.1, SEEN188_RS44450, SEEN188_RS36125, WP_001237787.1, SEEN188_RS38750, WP_000622079.1, SEEN188_RS33495, SEEN188_RS28660, SEEN188_RS26660, SEEN188_RS25300